One subsystem of Listeria_monocytogenes_serotype_7_SLCC_2482 (opencobra/cobratoolbox), a genome-scale metabolic model of Listeria monocytogenes serotype 7: 3 reactions and 4 genes.

1. superoxide dismutase, EC 1.15.1.1
   2 proton + 2 superoxide => O2 + Hydrogen peroxide  (cytosol)
   Genes: 863767.5.peg.1497

2. hydrogen peroxide reductase (thioredoxin), EC 1.11.1.15, 1.11.1.16
   Reduced thioredoxin + Hydrogen peroxide => 2 Water + Oxidized thioredoxin  (cytosol)
   Genes: 863767.5.peg.2857 or 863767.5.peg.1281

3. hydrogen-peroxide:hydrogen-peroxide oxidoreductase EC:1.11.1.6
   2 Hydrogen peroxide => 2 Water + O2  (cytosol)
   Genes: 863767.5.peg.2816

Subsystem: ROS detoxification